Glutathione metabolism in Escherichia coli BCE002 MS12
Subsystem of AGORA2 Escherichia coli BCE002 MS12, a genome-scale metabolic model of Escherichia coli BCE002 MS12, version 2.01. It holds 12 reactions and 22 genes.

1. Alanyl Aminopeptidase (Cys-Gly) (AMPTASECG), EC 3.4.11.1, 3.4.11.2, 3.4.11.23, 3.4.13.-, 3.4.13.18
   L-cysteinylglycine + H2O -> L-cysteine + Glycine  (cytosol)
   Genes: (WP_001018194.1 or ECBCE002MS12_RS21325) or ECBCE002MS12_RS01150 or ECBCE002MS12_RS10625 or ECBCE002MS12_RS17530 or ECBCE002MS12_RS20835 or ECBCE002MS12_RS18240 or ECBCE002MS12_RS09640 or (ECBCE002MS12_RS18240 or ECBCE002MS12_RS00420)

2. Gamma-Glutamylcysteine Synthetase (GLUCYS), EC 6.3.2.2
   ATP + L-cysteine + L-glutamate -> ADP + gamma-L-Glutamyl-L-cysteine + H+ + phosphate  (cytosol)
   Genes: WP_000611802.1 or WP_001130622.1 or ECBCE002MS12_RS08900

3. Glutathione Synthetase (GTHS), EC 6.3.2.3
   ATP + gamma-L-Glutamyl-L-cysteine + Glycine -> ADP + Reduced glutathione + H+ + phosphate  (cytosol)
   Genes: ECBCE002MS12_RS07510 or WP_000593273.1

4. Glutathione: 15-HPETE oxidoreductase (GOR)
   15(S)-HPETE(1-) + 2 Reduced glutathione <-> Oxidized glutathione + H2O + (15S)-15-Hydroxy-5,8,11-cis-13-trans-eicosatetraenoate  (cytosol)
   Genes: ECBCE002MS12_RS13670 or WP_001154187.1

5. glutathione disulfide reductase (GTHRD), EC 1.8.1.7
   2 Reduced glutathione + NADP+ <-> Oxidized glutathione + H+ + NADPH  (cytosol)
   Genes: ECBCE002MS12_RS04920

6. Glutathione Peroxidase (GTHP), EC 1.11.1.9
   2 Reduced glutathione + Hydrogen peroxide -> Oxidized glutathione + 2 H2O  (cytosol)
   Genes: (WP_001154187.1 or ECBCE002MS12_RS13670) or (WP_001154187.1 or ECBCE002MS12_RS13670)

7. Glutathione:poly(4-glutamyl-cysteinyl)glycine 4-glutamylcysteinyltransferase (PGCGGCT)
   (gamma-Glutamylcysteine)n-glycine + Reduced glutathione <-> [Glu(-Cys)]n+1-Gly + Glycine  (cytosol)
   Genes: WP_000595074.1

8. 5-Oxoproline Amidohydrolase (ATP-Hydrolysing) (Ir) (OPAHir), EC 3.5.2.9
   5-oxoprolinate + ATP + 2 H2O -> ADP + L-glutamate + H+ + phosphate  (cytosol)
   Genes: ECBCE002MS12_RS07555 or WP_000105566.1

9. (5-Glutamyl)-peptide:amino-acid 5-glutamyltransferase (5GLUP5T1), EC 2.3.2.2
   L-3-Cyanoalanine + L-glutamate + H+ <-> gamma-Glutamyl-beta-cyanoalanine + H2O  (cytosol)
   Genes: ECBCE002MS12_RS05305

10. (5-Glutamyl)-peptide:amino-acid 5-glutamyltransferase (5GLUP5T2), EC 2.3.2.2
   L-3-Cyanoalanine + L-glutamate + 2 H+ -> gamma-Glutamyl-3-aminopropiononitrile + CO2 + H2O  (cytosol)
   Genes: ECBCE002MS12_RS05305

11. Gamma-glutamyltransferase (GGTA), EC 2.3.2.2
   L-cysteinylglycine + L-glutamate -> Reduced glutathione + H2O  (cytosol)
   Genes: ECBCE002MS12_RS05305

12. trypanothione:hydroperoxide oxidoreductase (TPTHOR)
   N1,N8-Bis(glutathionyl)spermidine + Hydroperoxide <-> H2O + ROH + Trypanothione disulfide  (cytosol)
   Genes: WP_001068682.1

Genes: ECBCE002MS12_RS05305, WP_001018194.1, ECBCE002MS12_RS21325, ECBCE002MS12_RS01150, ECBCE002MS12_RS10625, ECBCE002MS12_RS17530, ECBCE002MS12_RS20835, ECBCE002MS12_RS18240, ECBCE002MS12_RS09640, ECBCE002MS12_RS00420, WP_000611802.1, WP_001130622.1, ECBCE002MS12_RS08900, ECBCE002MS12_RS13670, WP_001154187.1, ECBCE002MS12_RS04920, ECBCE002MS12_RS07510, WP_000593273.1, ECBCE002MS12_RS07555, WP_000105566.1, WP_000595074.1, WP_001068682.1